Glyoxylate Metabolism in an organism or community that the file does not name
Subsystem of iEco1345_Sakai (laurashub/BMI206IndividualProject), a genome-scale metabolic model of an organism or community that the file does not name. It holds 4 reactions and 4 genes.

reaction | equation | compartment | EC | gene rule | PMID
r_GLXCL: glyoxalate carboligase | 2 Glyoxylate + H+ -> 2-Hydroxy-3-oxopropanoate + CO2 | cytosol | 4.1.1.47 | ECs4210 | -
r_GLYCK: glycerate kinase | ATP + (R)-Glycerate -> 3-Phospho-D-glycerate + ADP + H+ | cytosol | 2.7.1.31 | ECs4221 | -
r_GLYCLTDX: Glycolate dehydrogenase (NAD) | Glyoxylate + H+ + NADH -> Glycolate + NAD+ | cytosol | - | (ECs4438) or (ECs1410) | -
r_GLYCLTDY: Glycolate dehydrogenase (NADP) | Glyoxylate + H+ + NADPH -> Glycolate + NADP+ | cytosol | 1.1.1.26 | (ECs1410) or (ECs4438) | -